Lactobacillus paracasei strain DPC2071 (Tjmoutinho/Lactobacillus): Methane metabolism
Organism: Lacticaseibacillus paracasei
4 reactions and 6 genes.
The model file names no subsystems; reactions are grouped by the subsystem or pathway that their identifiers have in BiGG, VMH, KEGG or MetaCyc, so a group may be only a fragment of its pathway.

reaction | equation | compartment | EC | gene rule | PMID
rxn03644_c: D-arabino-hex-3-ulose-6-phosphate isomerase | D-arabino-6-Phospho-hex-3-ulose <-> D-fructose-6-phosphate | cytosol | 5.3.1.27 | 1597__SBML_DOTrSBML_DOT__peg_._304 | -
rxn00545_c: ATP:D-fructose-6-phosphate 1-phosphotransferase | ATP + D-fructose-6-phosphate <-> ADP + H+ + D-fructose-1,6-bisphosphate | cytosol | 2.7.1.11 | 1597__SBML_DOTrSBML_DOT__peg_._1415 or 1597__SBML_DOTrSBML_DOT__peg_._1247 | -
rxn00549_c: D-Fructose-1,6-bisphosphate 1-phosphohydrolase | H2O + D-fructose-1,6-bisphosphate -> Phosphate + D-fructose-6-phosphate | cytosol | 3.1.3.11 | 1597__SBML_DOTrSBML_DOT__peg_._2114 or 1597__SBML_DOTrSBML_DOT__peg_._1248 | -
rxn00786_c: D-fructose-1,6-bisphosphate D-glyceraldehyde-3-phosphate-lyase (glycerone-phosphate-forming) | D-fructose-1,6-bisphosphate <-> Glycerone-phosphate + Glyceraldehyde3-phosphate | cytosol | 4.1.2.13 | 1597__SBML_DOTrSBML_DOT__peg_._354 | -